One subsystem of AGORA2 Escherichia coli 75, a genome-scale metabolic model of Escherichia coli 75, version 2.01: 29 reactions and 31 genes.

1. 4-amino-4-deoxychorismate synthase, EC 2.6.1.85
   chorismate + L-glutamine -> 4-amino-4-deoxychorismate + L-glutamate  (cytosol)
   Genes: 752788.3.2589_21.peg or 752788.3.4181_22.peg

2. 4-aminobenzoate synthase, EC 4.1.3.38
   4-amino-4-deoxychorismate -> 4-Aminobenzoate + H+ + Pyruvate  (cytosol)
   Genes: 752788.3.3054.peg

3. dihydropteroate synthase, EC 2.5.1.15
   2-Amino-4-hydroxy-6-hydroxymethyl-7,8-dihydropteridine + 4-Aminobenzoate -> Dihydropteroate + H2O  (cytosol)
   Genes: WP_000445231.1

4. dihydrofolate synthase, EC 6.3.2.12
   ATP + Dihydropteroate + L-glutamate -> ADP + 7,8-Dihydrofolate + H+ + phosphate  (cytosol)
   Genes: 752788.3.1375_11_19.peg

5. dihydrofolate reductase, EC 1.5.1.3
   7,8-Dihydrofolate + NADP+ <-> Folate + NADPH  (cytosol)
   Genes: EC75_RS02475 or (EC75_RS20455 or WP_000624375.1 or EC75_RS19685)

6. Dihydrofolate Reductase, EC 1.5.1.3
   7,8-Dihydrofolate + H+ + NADPH <-> NADP+ + 5,6,7,8-Tetrahydrofolate  (cytosol)
   Genes: 752788.3.382_12.peg

7. 5-Formyltetrahydrofolate:L-glutamate N-formiminotransferase
   5-formyltetrahydrofolate(2-) + L-glutamate <-> H+ + N-Formyl-L-glutamate + 5,6,7,8-Tetrahydrofolate  (cytosol)
   Genes: EC75_RS09510 or WP_000004473.1

8. TetrahydrofolateL-glutamate gamma-ligase (ADP-forming), EC 6.3.2.17
   ATP + L-glutamate + 5,6,7,8-Tetrahydrofolate -> ADP + H+ + phosphate + Tetrahydrofolyl-[Glu](2)  (cytosol)
   Genes: 752788.3.1375_11_19.peg

9. Glutamate formiminotransferase (EC 2.1.2.5) @ Glutamate formyltransferase
   5-Formiminotetrahydrofolate + L-glutamate <-> N-Formimidoyl-L-glutamate + H+ + 5,6,7,8-Tetrahydrofolate  (cytosol)
   Genes: WP_000004473.1 or EC75_RS09510

10. Glycine Cleavage System, EC 2.1.2.10
   Glycine + NAD+ + 5,6,7,8-Tetrahydrofolate -> CO2 + 5,10-Methylenetetrahydrofolate + NADH + Ammonium  (cytosol)
   Genes: EC75_RS14240 or WP_001028612.1

11. methylenetetrahydrofolate reductase NADPH2, EC 1.5.1.20
   5-Methyltetrahydrofolate + NADP+ <-> 2 H+ + 5,10-Methylenetetrahydrofolate + NADPH  (cytosol)
   Genes: EC75_RS18850 or WP_000007529.1

12. Methylenetetrahydrofolate Dehydrogenase (NADP), EC 1.5.1.5
   5,10-Methylenetetrahydrofolate + NADP+ <-> 5,10-Methenyltetrahydrofolate + NADPH  (cytosol)
   Genes: EC75_RS04190 and EC75_RS04190

13. aminomethyltransferase
   5-formyltetrahydrofolate(2-) + H+ <-> H2O + 5,10-Methenyltetrahydrofolate  (cytosol)
   Genes: EC75_RS14240 or WP_001028612.1

14. Methenyltetrahydrofolate Cyclohydrolase, EC 3.5.4.9
   H2O + 5,10-Methenyltetrahydrofolate <-> 10-Formyltetrahydrofolate + H+  (cytosol)
   Genes: EC75_RS04190 and EC75_RS04190

15. Folylpolyglutamate Synthetase (10Fthf), EC 6.3.2.17
   10-Formyltetrahydrofolate + ATP + 4 L-glutamate -> 10-formyltetrahydrofolate-[Glu](5) + ADP + 3 H2O + H+ + phosphate  (cytosol)
   Genes: EC75_RS15060 and EC75_RS15060

16. formyltetrahydrofolate deformylase, EC 3.5.1.10
   10-Formyltetrahydrofolate + H2O -> Formate + H+ + 5,6,7,8-Tetrahydrofolate  (cytosol)
   Genes: WP_000555857.1 or EC75_RS07455

17. rxn03005
   N2-Formyl-N1-(5-phospho-D-ribosyl)glycinamide + 2 H+ + 5,6,7,8-Tetrahydrofolate <-> N1-(5-Phospho-D-ribosyl)glycinamide + H2O + 5,10-Methenyltetrahydrofolate  (cytosol)
   Genes: EC75_RS14240 or WP_001028612.1

18. dihydropteroate synthase, EC 2.5.1.15
   2-Amino-4-hydroxy-6-hydroxymethyl-7,8-dihydropteridine diphosphate + 4-Aminobenzoate -> Dihydropteroate + Diphosphate  (cytosol)
   Genes: 752788.3.1729.peg

19. alkaline phosphatase (Dihydroneopterin), EC 3.1.3.1
   7,8-dihydroneopterin 3-triphosphate(4-) + 3 H2O -> Dihydroneopterin + 2 H+ + 3 phosphate  (cytosol)
   Genes: WP_000814403.1 or EC75_RS03475

20. dihydroneopterin aldolase, EC 4.1.2.25
   Dihydroneopterin -> 2-Amino-4-hydroxy-6-hydroxymethyl-7,8-dihydropteridine + glycolaldehyde  (cytosol)
   Genes: 752788.3.1852_7.peg

21. 2-amino-4-hydroxy-6-hydroxymethyldihydropteridine diphosphokinase, EC 2.7.6.3
   2-Amino-4-hydroxy-6-hydroxymethyl-7,8-dihydropteridine + ATP -> 2-Amino-4-hydroxy-6-hydroxymethyl-7,8-dihydropteridine diphosphate + AMP + H+  (cytosol)
   Genes: 752788.3.287.peg

22. Meso-diaminopimelate D-dehydrogenase, EC 1.4.1.16
   meso-2,6-Diaminoheptanedioate + H2O + NADP+ <-> H+ + L-2-Amino-6-oxopimelate + NADPH + Ammonium  (cytosol)
   Genes: 752788.3.2095.peg

23. Dihydroneopterin triphosphate pyrophosphatase, EC 3.6.1.-
   7,8-dihydroneopterin 3-triphosphate(4-) + H2O -> Dihydroneopterin monophosphate + H+ + Diphosphate  (cytosol)

24. Dihydroneopterin monophosphate dephosphorylase, EC 3.6.1.-
   Dihydroneopterin monophosphate + H2O -> Dihydroneopterin + phosphate  (cytosol)

25. 5-Formethyltetrahydrofolate Cyclo-Ligase, EC 6.3.3.2
   5-formyltetrahydrofolate(2-) + ATP -> ADP + 5,10-Methenyltetrahydrofolate + phosphate  (cytosol)
   Genes: WP_024174807.1 or EC75_RS11970

26. GTP 7, 8-8, 9-Dihydrolase, EC 3.5.4.16
   GTP + H2O -> Formamidopyrimidine nucleoside triphosphate  (cytosol)
   Genes: EC75_RS15855 or (EC75_RS09990 or WP_001065718.1)

27. Formamidopyrimidine Nucleoside Triphosphate 7, 8-8, 9-Dihydrolase, EC 3.5.4.16
   Formamidopyrimidine nucleoside triphosphate + H2O -> 2,5-Diaminopyrimidine nucleoside triphosphate + Formate + H+  (cytosol)
   Genes: EC75_RS15855 or (EC75_RS09990 or WP_001065718.1)

28. GTP 7, 8-8, 9-Dihydrolase, EC 3.5.4.16
   2,5-Diaminopyrimidine nucleoside triphosphate -> 2,5-Diamino-6-(5-triphosphoryl-3,4-trihydroxy-2-oxopentyl)- amino-4-oxopyrimidine  (cytosol)
   Genes: EC75_RS15855 or (EC75_RS09990 or WP_001065718.1)

29. 2-Amino-4-Hydroxy-6- (Erythro-1, 2, 3-Trihydroxypropyl) Dihydropteridine Triphosphate 7, 8-8, 9-Dihydrolase, EC 3.5.4.16
   7,8-dihydroneopterin 3-triphosphate(4-) + H2O -> 2,5-Diamino-6-(5-triphosphoryl-3,4-trihydroxy-2-oxopentyl)- amino-4-oxopyrimidine  (cytosol)
   Genes: EC75_RS15855 or (WP_001065718.1 or EC75_RS09990)

Genes: EC75_RS09510, WP_000004473.1, 752788.3.3054.peg, 752788.3.2589_21.peg, 752788.3.4181_22.peg, WP_000814403.1, EC75_RS03475, 752788.3.2095.peg, EC75_RS02475, EC75_RS20455, WP_000624375.1, EC75_RS19685, 752788.3.382_12.peg, 752788.3.1375_11_19.peg, 752788.3.1852_7.peg, WP_000445231.1, 752788.3.1729.peg, EC75_RS14240, WP_001028612.1, EC75_RS15060, WP_024174807.1, EC75_RS11970, WP_000555857.1, EC75_RS07455, 752788.3.287.peg, EC75_RS18850, WP_000007529.1, EC75_RS04190, EC75_RS15855, EC75_RS09990, WP_001065718.1

Subsystem: Folate metabolism